One subsystem of GCA_000012845.1 (dienerlab/2026_strain_course), a genome-scale metabolic model of an organism or community that the file does not name: 3 reactions and 1 gene.

reaction | equation | compartment | EC | gene rule | PMID
3-oxoadipate:NAD+ oxidoreductase | H+ + NADH + Maleylacetate => NAD + 3-Oxoadipate | cytosol | 1.3.1.32 | CP000140_1_2118 | -
3-oxoadipate:NADP+ oxidoreductase | H+ + NADPH + Maleylacetate => NADP + 3-Oxoadipate | cytosol | 1.3.1.32 | CP000140_1_2118 | -
maleylacetate reductase | H+ + NADH + 5-Methylmaleylacetate => NAD + 2-Methyl-3-oxoadipate | cytosol | 1.3.1.32 | CP000140_1_2118 | -

Subsystem: 3,5-dichlorocatechol degradation